Vitamin B6 metabolism in Clostridium butyricum 60E 3
Subsystem of AGORA2 Clostridium butyricum 60E 3, a genome-scale metabolic model of Clostridium butyricum 60E 3, version 2.01. It holds 10 reactions and 16 genes.

1. Erythrose 4-phosphate dehydrogenase (E4PD), EC 1.2.1.72
   D-Erythrose 4-phosphate + H2O + NAD+ <-> 4-Phospho-D-erythronate + 2 H+ + NADH  (cytosol)
   Genes: 997898.4.3132.peg

2. Erythronate 4-phosphate (4per) dehydrogenase (PERD), EC 1.1.1.290
   4-Phospho-D-erythronate + NAD+ <-> H+ + NADH + 2-Oxo-3-hydroxy-4-phosphobutanoate  (cytosol)
   Genes: 997898.4.2433_4.peg or 997898.4.2457_4.peg or 997898.4.2935_4.peg or 997898.4.4154_4.peg

3. O-Phospho-4-hydroxy-L-threonine:2-oxoglutarate aminotransferase (OHPBAT), EC 2.6.1.52
   L-glutamate + 2-Oxo-3-hydroxy-4-phosphobutanoate <-> 2-Oxoglutarate + O-Phospho-4-hydroxy-L-threonine  (cytosol)
   Genes: 997898.4.4153.peg

4. 4-Hydroxy-L-threonine synthase (4HTHRS), EC 4.2.3.1
   H2O + O-Phospho-4-hydroxy-L-threonine -> 4-Hydroxy-L-threonine + phosphate  (cytosol)
   Genes: WP_002581000.1 or HMPREF1084_RS09685

5. Pyridoxine biosynthesis glutamine amidotransferase (PLPS), EC 2.4.2.-
   Glyceraldehyde 3-phosphate + L-glutamine + D-ribulose 5-phosphate(2-) -> L-glutamate + 3 H2O + H+ + phosphate + Pyridoxal 5-phosphate  (cytosol)
   Genes: HMPREF1084_RS19220 or HMPREF1084_RS19215

6. Pyridoxamine Kinase (PYDAMK), EC 2.7.1.35
   ATP + Pyridoxamine -> ADP + H+ + Pyridoxamine 5-phosphate  (cytosol)
   Genes: HMPREF1084_RS06960 or (HMPREF1084_RS09680 or WP_002580999.1)

7. Pyridoxamine 5-Phosphate Oxidase (PYAM5POr), EC 1.4.3.5
   H2O + O2 + Pyridoxamine 5-phosphate -> Hydrogen peroxide + Ammonium + Pyridoxal 5-phosphate  (cytosol)
   Genes: WP_043853641.1 or HMPREF1084_RS06720

8. Pyridoxal Kinase (PYDXK), EC 2.7.1.35
   ATP + Pyridoxal -> ADP + H+ + Pyridoxal 5-phosphate  (cytosol)
   Genes: 997898.4.1426_11.peg

9. Pyridoxine Kinase (PYDXNK), EC 2.7.1.35
   ATP + Pyridoxine -> ADP + H+ + Pyridoxine 5-phosphate  (cytosol)
   Genes: HMPREF1084_RS06960 or (WP_002580999.1 or HMPREF1084_RS09680)

10. pyridoxine 5-phosphate oxidase (anaerboic (PDX5PO2), EC 1.4.3.5
   NAD+ + Pyridoxine 5-phosphate -> H+ + NADH + Pyridoxal 5-phosphate  (cytosol)